A KEGG organism pathway
Organism: Xanthomonas hortorum (Prokaryotes > Bacteria > other Gammaproteobacteria > Xanthomonas)
Genes are placed on KEGG's reference pathway by orthology. The organism may not use every step.

[Reaction sequence 1]
Step 1: L-Glutamate => L-Glutamyl-tRNA(Glu). tRNA(Glu) + L-Glutamate + ATP <=> L-Glutamyl-tRNA(Glu) + Diphosphate + AMP (R05578, EC 6.1.1.17). Catalysed by glutamyl-tRNA synthetase: XJ27_00510.
Step 2: L-Glutamyl-tRNA(Glu) => (S)-4-Amino-5-oxopentanoate. L-Glutamyl-tRNA(Glu) + NADPH + H+ <=> (S)-4-Amino-5-oxopentanoate + tRNA(Glu) + NADP+ (R04109, EC 1.2.1.70). Catalysed by glutamyl-tRNA reductase: XJ27_10705.
Step 3: (S)-4-Amino-5-oxopentanoate => 5-Aminolevulinate. 5-Aminolevulinate <=> (S)-4-Amino-5-oxopentanoate (R02272, EC 5.4.3.8). Catalysed by glutamate-1-semialdehyde 2,1-aminomutase: XJ27_20305.
Step 4: 5-Aminolevulinate => Porphobilinogen. 2 5-Aminolevulinate <=> Porphobilinogen + 2 H2O (R00036, EC 4.2.1.24). Catalysed by porphobilinogen synthase: XJ27_14055.
Step 5: Porphobilinogen => Hydroxymethylbilane. 4 Porphobilinogen + H2O <=> Hydroxymethylbilane + 4 Ammonia (R00084, EC 2.5.1.61). Catalysed by hydroxymethylbilane synthase: XJ27_19220.
Step 6: Hydroxymethylbilane => Uroporphyrinogen III. Hydroxymethylbilane <=> Uroporphyrinogen III + H2O (R03165, EC 4.2.1.75). Catalysed by uroporphyrinogen-III synthase: XJ27_16765.
Step 7: Uroporphyrinogen III => Coproporphyrinogen III. Uroporphyrinogen III <=> Coproporphyrinogen III + 4 CO2 (R03197, EC 4.1.1.37). Catalysed by uroporphyrinogen decarboxylase: XJ27_05810.
Step 8: Coproporphyrinogen III => Protoporphyrinogen IX. Coproporphyrinogen III + Oxygen <=> Protoporphyrinogen IX + 2 CO2 + 2 H2O (R03220, EC 1.3.3.3). Catalysed by coproporphyrinogen III oxidase: XJ27_14380.
Step 9: Protoporphyrinogen IX => Protoporphyrin. Protoporphyrinogen IX + 3 Acceptor <=> Protoporphyrin + 3 Reduced acceptor (R12605, EC 1.3.99.-). Catalysed by protoporphyrinogen IX oxidase: XJ27_07995.
Step 10: Protoporphyrin => Heme. Protoporphyrin + Fe2+ <=> Heme + 2 H+ (R00310, EC 4.98.1.1). Catalysed by protoporphyrin/coproporphyrin ferrochelatase: XJ27_14805.

[Reaction sequence 2]
Step 1: L-Glutamyl-tRNA(Glu) => (S)-4-Amino-5-oxopentanoate. Reaction R04109 (XJ27_10705), as in step 2 of reaction sequence 1.
Step 2: (S)-4-Amino-5-oxopentanoate => 5-Aminolevulinate. Reaction R02272 (XJ27_20305), as in step 3 of reaction sequence 1.
Step 3: 5-Aminolevulinate => Porphobilinogen. Reaction R00036 (XJ27_14055), as in step 4 of reaction sequence 1.
Step 4: Porphobilinogen => Hydroxymethylbilane. Reaction R00084 (XJ27_19220), as in step 5 of reaction sequence 1.
Step 5: Hydroxymethylbilane => Uroporphyrinogen III. Reaction R03165 (XJ27_16765), as in step 6 of reaction sequence 1.
Step 6: Uroporphyrinogen III => Precorrin 2. 2 S-Adenosyl-L-methionine + Uroporphyrinogen III <=> 2 S-Adenosyl-L-homocysteine + Precorrin 2 (R03194, EC 2.1.1.107). Catalysed by uroporphyrin-III C-methyltransferase / precorrin-2 dehydrogenase / sirohydrochlorin ferrochelatase: XJ27_20690; uroporphyrin-III C-methyltransferase: XJ27_03625; uroporphyrin-III C-methyltransferase: XJ27_16760.
Step 7: Precorrin 2 => Sirohydrochlorin. Precorrin 2 + NAD+ <=> Sirohydrochlorin + NADH + H+ (R03947, EC 1.3.1.76). Catalysed by uroporphyrin-III C-methyltransferase / precorrin-2 dehydrogenase / sirohydrochlorin ferrochelatase: XJ27_20690; precorrin-2 dehydrogenase: XJ27_03590.
Step 8: Sirohydrochlorin => Siroheme. Siroheme + 2 H+ <=> Fe2+ + Sirohydrochlorin (R02864, EC 4.99.1.4). Catalysed by uroporphyrin-III C-methyltransferase / precorrin-2 dehydrogenase / sirohydrochlorin ferrochelatase: XJ27_20690.

[Further reactions]
  Cob(II)yrinate a,c diamide => Adenosyl cobyrinate a,c diamide. 2 ATP + 2 Cob(II)yrinate a,c diamide + [Reduced NADPH---hemoprotein reductase] <=> 2 Triphosphate + 2 Adenosyl cobyrinate a,c diamide + [Oxidized NADPH---hemoprotein reductase] (R12184, EC 2.5.1.17). Catalysed by cob(I)alamin adenosyltransferase: XJ27_11045.
  Dimethylbenzimidazole => N1-(5-Phospho-alpha-D-ribosyl)-5,6-dimethylbenzimidazole. Nicotinate D-ribonucleotide + Dimethylbenzimidazole <=> Nicotinate + N1-(5-Phospho-alpha-D-ribosyl)-5,6-dimethylbenzimidazole + H+ (R04148, EC 2.4.2.21). Catalysed by nicotinate-nucleotide--dimethylbenzimidazole phosphoribosyltransferase: XJ27_21195.
  Coproporphyrin III => Fe-coproporphyrin III. Fe-coproporphyrin III + 2 H+ <=> Coproporphyrin III + Fe2+ (R11329, EC 4.99.1.9). Catalysed by protoporphyrin/coproporphyrin ferrochelatase: XJ27_14805.
  Cob(I)yrinate a,c diamide => Adenosyl cobyrinate a,c diamide. Cob(I)yrinate a,c diamide + ATP <=> Adenosyl cobyrinate a,c diamide + Triphosphate (R05220, EC 2.5.1.17). Catalysed by cob(I)alamin adenosyltransferase: XJ27_11045.
  Uroporphyrinogen I => Coproporphyrinogen I. Uroporphyrinogen I <=> Coproporphyrinogen I + 4 CO2 (R04972, EC 4.1.1.37). Catalysed by uroporphyrinogen decarboxylase: XJ27_05810.
  Fe2+ => Fe3+. Oxygen + 4 Fe2+ + 4 H+ <=> 4 Fe3+ + 2 H2O (R00078, EC 1.16.3.1). Catalysed by bacterioferritin: XJ27_07815, XJ27_09475, XJ27_18380.
  Heme => Heme O. Heme + H2O + trans,trans-Farnesyl diphosphate <=> Heme O + Diphosphate (R07411, EC 2.5.1.141). Catalysed by heme o synthase: XJ27_13430.
  Heme O => Heme A. Heme O + H2O + 2 Acceptor <=> Heme A + 2 Reduced acceptor (R07412, EC 1.17.99.9). Catalysed by heme a synthase: XJ27_13435.
  Cob(I)alamin => Cobamide coenzyme. ATP + Cob(I)alamin <=> Triphosphate + Cobamide coenzyme (R01492, EC 2.5.1.17). Catalysed by cob(I)alamin adenosyltransferase: XJ27_11045.
  Cobinamide => Adenosyl cobinamide. ATP + Cobinamide <=> Triphosphate + Adenosyl cobinamide (R07268, EC 2.5.1.17). Catalysed by cob(I)alamin adenosyltransferase: XJ27_11045.

The pathway described above: Porphyrin metabolism - Xanthomonas hortorum
KEGG pathway xhr00860
Class: Metabolism > Metabolism of cofactors and vitamins

[Modules complete in this genome]
  Heme biosynthesis, plants and bacteria, glutamate => heme (M00121)
  Siroheme biosynthesis, glutamyl-tRNA => siroheme (M00846)
